One subsystem of AGORA 1.03 Cedecea davisae DSM 4568, a genome-scale metabolic model of Cedecea davisae DSM 4568: 17 reactions and 30 genes.

- D-Erythrose 4-phosphate + H2O + Phosphoenolpyruvate => 2-Dehydro-3-deoxy-D-arabino-heptonate 7-phosphate + phosphate in the cytosol. 3-deoxy-D-arabino-heptulosonate 7-phosphate synthetase (EC 2.5.1.54), encoded by unknown genes and (g.32230.CDS.1153 or g.32230.CDS.3454 or g.32230.CDS.1685).
- 2-Dehydro-3-deoxy-D-arabino-heptonate 7-phosphate => 3-Dehydroquinate + phosphate in the cytosol. 3-dehydroquinate synthase (EC 4.2.3.4), encoded by g.32230.CDS.3949.
- 3-Dehydroquinate => 3-Dehydroshikimate + H2O in the cytosol. 3-dehydroquinate dehydratase, irreversible (EC 4.2.1.10), encoded by g.32230.CDS.3807.
- 3-Dehydroshikimate + H+ + NADPH <=> NADP+ + Shikimate in the cytosol. shikimate dehydrogenase (EC 1.1.1.25, 1.1.1.282), encoded by g.32230.CDS.3270.
- ATP + Shikimate => ADP + H+ + Shikimate 5-phosphate in the cytosol. shikimate kinase (EC 2.7.1.71), encoded by 566551.4.peg.3971 or 566551.4.peg.736.
- Phosphoenolpyruvate + Shikimate 5-phosphate <=> 5-O-(1-Carboxyvinyl)-3-phosphoshikimate + phosphate in the cytosol. 3-phosphoshikimate 1-carboxyvinyltransferase (EC 2.5.1.19), encoded by 566551.4.peg.1204.
- 5-O-(1-Carboxyvinyl)-3-phosphoshikimate => chorismate + phosphate in the cytosol. chorismate synthase (EC 4.2.3.5), encoded by 566551.4.peg.2937.
- chorismate => Prephenate in the cytosol. chorismate mutase (EC 5.4.99.5), encoded by 566551.4.peg.3297 or 566551.4.peg.3299.
- L-Arogenate + Oxaloacetate <=> L-aspartate(1-) + Prephenate in the cytosol. L-arogenate:2-oxoglutarate aminotransferase, encoded by 566551.4.peg.1223 or 566551.4.peg.1319 or 566551.4.peg.1730 or 566551.4.peg.1918 or 566551.4.peg.2614 or 566551.4.peg.2658 or 566551.4.peg.2885 or 566551.4.peg.3368 or 566551.4.peg.4056 or 566551.4.peg.4084 or 566551.4.peg.67 or 566551.4.peg.811.
- H+ + Prephenate => CO2 + H2O + keto-phenylpyruvate in the cytosol. prephenate dehydratase (EC 4.2.1.51, 4.2.1.91), encoded by 566551.4.peg.3297.
- 2-Oxoglutarate + L-phenylalanine <=> L-glutamate(1-) + keto-phenylpyruvate in the cytosol. Phenylalanine Transaminase (EC 2.6.1.1, 2.6.1.5, 2.6.1.57), encoded by 566551.4.peg.2658.
- 4-Hydroxy-2-oxopentanoate => acetaldehyde + pyruvate in the cytosol. 4-hydroxy-2-oxopentanoate aldolase (EC 4.1.2, 4.1.2.n4, 4.1.3.39), encoded by g.32230.CDS.2051 or g.32230.CDS.2051.
- H+ + L-phenylalanine => CO2 + 2-phenylethanaminium in the cytosol. L-Phenylalanine Carboxy-Lyase (EC 4.1.1.28, 4.1.1.53), encoded by g.32230.CDS.4229.
- H+ + NADH + O2 + Phenylpropanoate => cis-3-(3-carboxyethyl)-3,5-cyclohexadiene-1,2-diol + NAD+ in the cytosol. Phenylpropanoate Dioxygenase (EC 1.14.12.19), encoded by unknown gene and g.32230.CDS.3505.
- Pyrroloquinoline-quinone + Quinate => 3-Dehydroquinate + Reduced pyrroloquinoline-quinone in the cytosol. Quinate:pyrroloquinoline-quinone 5-oxidoreductase (EC 1.1.5.8, 1.1.99.25), encoded by g.32230.CDS.3741.
- H2O + NAD+ + phenylacetaldehyde => 2 H+ + NADH + phenylacetate in the cytosol. Phenylacetaldehyde:NAD+ Oxidoreductase Phenylalanine Metabolism Styrene Degradation, encoded by g.32230.CDS.2392.
- ATP + CoA + phenylacetate => AMP + phenylacetyl-CoA(4-) + Diphosphate in the cytosol. Phenylacetate Coenzyme A Ligase (EC 6.2.1.30), encoded by g.32230.CDS.2740.

Subsystem: Phenylalanine metabolism